Organism: Homo sapiens
Category: Metabolic

## Summary
A triglyceride (TG, triacylglycerol, TAG, or triacylglyceride) is an ester derived from glycerol and three fatty acids. Triglycerides are the main constituents of body fat in humans and other animals, as well as vegetable fat. They are also present in the blood to enable the bidirectional transference of adipose fat and blood glucose from the liver, and are a major component of human skin oils. (Wikipedia) De novo biosynthesis of triglycerides is also known as the phosphatidic acid pathway, and it is mainly associated with the liver and adipose tissue. All membrane-localized enzymes are coloured dark green in the image. First, dihydroxyacetone phosphate (or glycerone phosphate) from glycolysis is used by the cytosolic enzyme glycerol-3-phosphate dehydrogenase [NAD(+)] to synthesize sn-glycerol 3-phosphate. Second, the mitochondrial outer membrane enzyme glycerol-3-phosphate acyltransferase esterifies an acyl-group to the sn-1 position of sn-glycerol 3-phosphate to form 1-acyl-sn-glycerol 3-phosphate (lysophosphatidic acid or LPA). The next three steps are localized to the endoplasmic reticulum membrane. The enzyme 1-acyl-sn-glycerol-3-phosphate acyltransferase converts LPA into phosphatidic acid (1,2-diacyl-sn-glycerol 3-phosphate) by esterifying an acyl-group to the sn-2 position of the glycerol backbone. Next, magnesium-dependent phosphatidate phosphatase catalyzes the conversion of phosphatidic acid into diacylglycerol. Last, the enzyme diacylglycerol O-acyltransferase synthesizes triacylglycerol from diacylglycerol and a fatty acyl-CoA.

## Reactions
1. NADH + Dihydroxyacetone phosphate + Hydrogen Ion => NAD + Glycerol 3-phosphate; catalysed by Glycerol-3-phosphate dehydrogenase [NAD(+)], cytoplasmic (GPD1)
2. Isodocosanoyl-CoA + Glycerol 3-phosphate => Coenzyme A + LPA(i-22:0/0:0); catalysed by Glycerol-3-phosphate acyltransferase 1, mitochondrial (GPAM)
3. LPA(i-22:0/0:0) + Isodocosanoyl-CoA => Coenzyme A + PA(i-22:0/i-22:0); catalysed by 1-acyl-sn-glycerol-3-phosphate acyltransferase alpha (AGPAT1)
4. Water + PA(i-22:0/i-22:0) => DG(i-22:0/i-22:0/0:0) + Phosphate; catalysed by Phosphatidate phosphatase LPIN1 (LPIN1)
5. DG(i-22:0/i-22:0/0:0) + Anteisotridecanoyl-CoA => Coenzyme A + TG(i-22:0/i-22:0/a-13:0); catalysed by Diacylglycerol O-acyltransferase 1 (DGAT1)

## Linked pathways
Glycolysis via Dihydroxyacetone phosphate

## Proteins
Glycerol-3-phosphate acyltransferase 1, mitochondrial (GPAM, Q9HCL2); Glycerol-3-phosphate dehydrogenase [NAD(+)], cytoplasmic (GPD1, P21695); 1-acyl-sn-glycerol-3-phosphate acyltransferase alpha (AGPAT1, Q99943); Diacylglycerol O-acyltransferase 1 (DGAT1, O75907); Phosphatidate phosphatase LPIN1 (LPIN1, Q14693)

## Metabolites
Anteisotridecanoyl-CoA; Coenzyme A; DG(i-22:0/i-22:0/0:0); Dihydroxyacetone phosphate; Glycerol 3-phosphate; Hydrogen Ion; Isodocosanoyl-CoA; LPA(i-22:0/0:0); NAD; NADH; PA(i-22:0/i-22:0); Phosphate; TG(i-22:0/i-22:0/a-13:0); Water

## References
PMID 18238778, PMID 21873652, PMID 16214399, PMID 8944226, PMID 24549054, PMID 7772607, PMID 14702039, PMID 17974005

Pathway: De Novo Triacylglycerol Biosynthesis TG(i-22:0/i-22:0/a-13:0) (SMP0042404, PW043308)